Path2Models BMID000000142765: Glucosinolate biosynthesis
Organism: Corynebacterium halotolerans YIM 70093 = DSM 44683
3 reactions and 3 genes.
The model assigns no subsystems; reactions are grouped by the KEGG pathway of their KEGG reaction, so a group may be only a fragment of its pathway. Arrows are two-way because the pipeline did not curate directions.

1. L-Valine:2-oxoglutarate aminotransferase (MNXR32586_i), EC 2.6.1.42, 2.6.1.6
   3-methyl-2-oxobutanoate + L-glutamate <-> L-valine zwitterion + 2-oxoglutarate  (intracellular)
   Genes: A605_09655 or A605_12840 or A605_13830

2. L-Isoleucine:2-oxoglutarate aminotransferase (MNXR31743_i), EC 2.6.1.42, 2.6.1.67
   2-oxoglutarate + L-isoleucine zwitterion <-> (S)-3-methyl-2-oxovalerate + L-glutamate  (intracellular)
   Genes: A605_09655 or A605_13830

3. L-Leucine:2-oxoglutarate aminotransferase (MNXR31792_i), EC 2.6.1.42, 2.6.1.6, 2.6.1.67
   4-methyl-2-oxopentanoate + L-glutamate <-> L-leucine zwitterion + 2-oxoglutarate  (intracellular)
   Genes: A605_09655 or A605_13830

Genes: A605_09655, A605_12840, A605_13830